# Cardiolipin Biosynthesis CL(16:0/20:3(11Z,14Z,17Z)/22:6(4Z,7Z,10Z,13Z,16Z,19Z)/18:0) (SMP0281700)

Organism: Mus musculus
Category: Metabolite Pathway / Metabolic

## Summary
Cardiolipin (CL) is an important component of the inner mitochondrial membrane where it constitutes about 20% of the total lipid composition. It is essential for the optimal function of numerous enzymes that are involved in mitochondrial energy metabolism (Wikipedia). Cardiolipin biosynthesis occurs mainly in the mitochondria, but there also exists an alternative synthesis route for CDP-diacylglycerol that takes place in the endoplasmic reticulum. This second route may supplement this pathway. All membrane-localized enzymes are coloured dark green in the image. First, dihydroxyacetone phosphate (or glycerone phosphate) from glycolysis is used by the cytosolic enzyme glycerol-3-phosphate dehydrogenase [NAD(+)] to synthesize sn-glycerol 3-phosphate. Second, the mitochondrial outer membrane enzyme glycerol-3-phosphate acyltransferase esterifies an acyl-group to the sn-1 position of sn-glycerol 3-phosphate to form 1-acyl-sn-glycerol 3-phosphate (lysophosphatidic acid or LPA). Third, the enzyme 1-acyl-sn-glycerol-3-phosphate acyltransferase converts LPA into phosphatidic acid (PA or 1,2-diacyl-sn-glycerol 3-phosphate) by esterifying an acyl-group to the sn-2 position of the glycerol backbone. PA is then transferred to the inner mitochondrial membrane to continue cardiolipin synthesis. Fourth, magnesium-dependent phosphatidate cytidylyltransferase catalyzes the conversion of PA into CDP-diacylglycerol. Fifth, CDP-diacylglycerol--glycerol-3-phosphate 3-phosphatidyltransferase synthesizes phosphatidylglycerophosphate (PGP). Sixth, phosphatidylglycerophosphatase and protein-tyrosine phosphatase dephosphorylates PGP to form phosphatidylglycerol (PG). Last, cardiolipin synthase catalyzes the synthesis of cardiolipin by transferring a phosphatidyl group from a second CDP-diacylglycerol to PG. It requires a divalent metal cation cofactor.

## Reactions among these elements
1. Dihydroxyacetone phosphate + NADH => Glycerol 3-phosphate + NAD; catalysed by Glycerol-3-phosphate dehydrogenase [NAD(+)], cytoplasmic (Gpd1)

## Proteins
Glycerol-3-phosphate dehydrogenase [NAD(+)], cytoplasmic (Gpd1, P13707); Glycerol-3-phosphate dehydrogenase [NAD(+)], cytoplasmic (Gpd1, Q5DTS5); 1-Acyl-sn-glycerol-3-phosphate acyltransferase epsilon (Agpat5, Q9D1E8); 1-acyl-sn-glycerol-3-phosphate acyltransferase epsilon (Agpat5, Q8CGN6); Phosphatidate cytidylyltransferase 2 (Cds2, Q99L43); Phosphatidate cytidylyltransferase 2 (Cds2, Q6NSU1); CDP-diacylglycerol--glycerol-3-phosphate 3-phosphatidyltransferase, mitochondrial (Pgs1, Q8BHF7); CDP-diacylglycerol--glycerol-3-phosphate 3-phosphatidyltransferase, mitochondrial (Pgs1, Q8R4R7); Phosphatidylglycerophosphatase and protein-tyrosine phosphatase 1 (Ptpmt1, Q66GT5); Phosphatidylglycerophosphatase and protein-tyrosine phosphatase 1 (Ptpmt1, Q9D622); Glycerol-3-phosphate acyltransferase; Cardiolipin synthase

## Genes in the diagram
Gpam, Crls1

## Metabolites
CDP-DG(22:6(4Z,7Z,10Z,13Z,16Z,19Z)/18:0); Coenzyme A; Cytidine monophosphate; Cytidine triphosphate; Dihydroxyacetone phosphate; Eicosatrienoyl-CoA; Glycerol 3-phosphate; Hydrogen Ion; LysoPA(16:0/0:0); NAD; NADH; PG(16:0/16:0); Phosphate; Pyrophosphate; Water

## References
PMID 3027100, PMID 3755721, PMID 3015943, PMID 1721057, PMID 16682971, PMID 16141072